1797112.0 (lanl/friendlyNets): Glycolysis / Gluconeogenesis
Organism: Olsenella sp. kh2p3
16 reactions and 20 genes.
The model file names no subsystems; reactions are grouped by the subsystem or pathway that their identifiers have in BiGG, VMH, KEGG or MetaCyc, so a group may be only a fragment of its pathway.

1. ATP:oxaloacetate carboxy-lyase (transphosphorylating;phosphoenolpyruvate-forming) (rxn00247_c0), EC 4.1.1.49
   Oxaloacetate + ATP → CO2 + Phosphoenolpyruvate + ADP  (cytosol)
   Genes: MCR5392595.1

2. 2-phospho-D-glycerate hydro-lyase (phosphoenolpyruvate-forming) (rxn00459_c0), EC 4.2.1.11
   2-Phospho-D-glycerate ⇌ H2O + Phosphoenolpyruvate  (cytosol)
   Genes: MCR5392546.1

3. Salicin 6-phosphate glucohydrolase (rxn03482_c0), EC 3.2.1.86
   H2O + Salicin-6P → beta-D-Glucose 6-phosphate + Saligenin  (cytosol)
   Genes: MCR5392166.1

4. beta-D-Glucose 6-phosphate ketol-isomerase (rxn02380_c0), EC 5.3.1.9
   beta-D-Glucose 6-phosphate ⇌ D-fructose-6-phosphate  (cytosol)
   Genes: MCR5393199.1

5. D-Glyceraldehyde-3-phosphate:NAD+ oxidoreductase(phosphorylating) (rxn00781_c0), EC 1.2.1.12, 1.2.1.59
   Glyceraldehyde3-phosphate + NAD + Phosphate ⇌ 1,3-Bisphospho-D-glycerate + NADH + H+  (cytosol)
   Genes: MCR5392381.1

6. ATP:3-phospho-D-glycerate 1-phosphotransferase (rxn01100_c0), EC 2.7.2.3
   ATP + 3-Phosphoglycerate ⇌ ADP + 1,3-Bisphospho-D-glycerate  (cytosol)
   Genes: MCR5392380.1

7. (S)-Lactate:NAD+ oxidoreductase (rxn00499_c0), EC 1.1.1.27
   NAD + L-Lactate ⇌ NADH + Pyruvate + H+  (cytosol)
   Genes: MCR5391755.1 or MCR5392355.1 or MCR5393263.1 or MCR5392807.1

8. ATP:pyruvate 2-O-phosphotransferase (rxn00148_c0), EC 2.7.1.40
   ATP + Pyruvate → ADP + Phosphoenolpyruvate + H+  (cytosol)
   Genes: MCR5392016.1

9. pyruvate:thiamin diphosphate acetaldehydetransferase (decarboxylating) (rxn00011_c0), EC 1.2.4.1, 2.2.1.6, 4.1.1.1
   Pyruvate + TPP + H+ → 2-Hydroxyethyl-ThPP + CO2  (cytosol)
   Genes: MCR5392825.1 and MCR5392826.1

10. D-glyceraldehyde-3-phosphate aldose-ketose-isomerase (rxn00747_c0), EC 5.3.1.1
   Glyceraldehyde3-phosphate ⇌ Glycerone-phosphate  (cytosol)
   Genes: MCR5392379.1 or MCR5392940.1

11. Arbutin 6-phosphate glucohydrolase (rxn03481_c0), EC 3.2.1.86
   H2O + Arbutin-6P → Quinol + beta-D-Glucose 6-phosphate  (cytosol)
   Genes: MCR5392166.1

12. 2-Phospho-D-glycerate 2,3-phosphomutase (rxn01106_c0), EC 5.4.2.1, 5.4.2.11, 5.4.2.12
   2-Phospho-D-glycerate ⇌ 3-Phosphoglycerate  (cytosol)
   Genes: MCR5393315.1

13. Ethanol:NAD+ oxidoreductase (rxn00543_c0), EC 1.1.1.1, 1.1.1.71
   Ethanol + NAD ⇌ NADH + H+ + Acetaldehyde  (cytosol)
   Genes: MCR5392616.1

14. Acetaldehyde:NAD+ oxidoreductase (rxn00506_c0), EC 1.2.1.3, 1.2.1.5
   H2O + NAD + Acetaldehyde → NADH + Acetate + 2 H+  (cytosol)
   Genes: MCR5393522.1

15. alpha-D-Glucose 1-phosphate 1,6-phosphomutase (rxn00704_c0), EC 5.4.2.2, 5.4.2.5
   Glucose-1-phosphate ⇌ D-glucose-6-phosphate  (cytosol)
   Genes: MCR5392913.1

16. D-glucose 1-epimerase (rxn01171_c0), EC 5.1.3.3
   D-Glucose ⇌ beta-D-Glucose  (cytosol)
   Genes: MCR5392633.1